Cardiolipin Biosynthesis CL(14:0/16:1(9Z)/22:6(4Z,7Z,10Z,13Z,16Z,19Z)/22:5(7Z,10Z,13Z,16Z,19Z)) (SMP0200301)

Organism: Homo sapiens
Category: Metabolite Pathway / Metabolic

Summary
Cardiolipin (CL) is an important component of the inner mitochondrial membrane where it constitutes about 20% of the total lipid composition. It is essential for the optimal function of numerous enzymes that are involved in mitochondrial energy metabolism (Wikipedia). Cardiolipin biosynthesis occurs mainly in the mitochondria, but there also exists an alternative synthesis route for CDP-diacylglycerol that takes place in the endoplasmic reticulum. This second route may supplement this pathway. All membrane-localized enzymes are coloured dark green in the image. First, dihydroxyacetone phosphate (or glycerone phosphate) from glycolysis is used by the cytosolic enzyme glycerol-3-phosphate dehydrogenase [NAD(+)] to synthesize sn-glycerol 3-phosphate. Second, the mitochondrial outer membrane enzyme glycerol-3-phosphate acyltransferase esterifies an acyl-group to the sn-1 position of sn-glycerol 3-phosphate to form 1-acyl-sn-glycerol 3-phosphate (lysophosphatidic acid or LPA). Third, the enzyme 1-acyl-sn-glycerol-3-phosphate acyltransferase converts LPA into phosphatidic acid (PA or 1,2-diacyl-sn-glycerol 3-phosphate) by esterifying an acyl-group to the sn-2 position of the glycerol backbone. PA is then transferred to the inner mitochondrial membrane to continue cardiolipin synthesis. Fourth, magnesium-dependent phosphatidate cytidylyltransferase catalyzes the conversion of PA into CDP-diacylglycerol. Fifth, CDP-diacylglycerol--glycerol-3-phosphate 3-phosphatidyltransferase synthesizes phosphatidylglycerophosphate (PGP). Sixth, phosphatidylglycerophosphatase and protein-tyrosine phosphatase dephosphorylates PGP to form phosphatidylglycerol (PG). Last, cardiolipin synthase catalyzes the synthesis of cardiolipin by transferring a phosphatidyl group from a second CDP-diacylglycerol to PG. It requires a divalent metal cation cofactor.

Proteins
Glycerol-3-phosphate dehydrogenase [NAD(+)], cytoplasmic (GPD1, P21695); 1-Acyl-sn-glycerol-3-phosphate acyltransferase epsilon (AGPAT5, Q9NUQ2); Phosphatidate cytidylyltransferase 2 (CDS2, O95674); CDP-diacylglycerol--glycerol-3-phosphate 3-phosphatidyltransferase, mitochondrial (PGS1, Q32NB8); Phosphatidylglycerophosphatase and protein-tyrosine phosphatase 1 (PTPMT1, Q8WUK0); Cardiolipin synthase (CRLS1, Q9UJA2); Glycerol-3-phosphate acyltransferase

Genes in the diagram
GPAM

Metabolites
CDP-DG(14:0/16:1(9Z)); CDP-DG(22:6(4Z,7Z,10Z,13Z,16Z,19Z)/22:5(7Z,10Z,13Z,16Z,19Z)); Coenzyme A; Cytidine monophosphate; Cytidine triphosphate; Dihydroxyacetone phosphate; Glycerol 3-phosphate; Hydrogen Ion; LysoPA(14:0/0:0); NAD; NADH; PA(14:0/16:1(9Z)); Palmitoleyl-CoA; PG(16:0/16:0); PGP(14:0/16:1(9Z)); Phosphate; Pyrophosphate; Tetradecanoyl-CoA ; Water

Reactions among these elements
1. Dihydroxyacetone phosphate + NADH => Glycerol 3-phosphate + NAD; catalysed by Glycerol-3-phosphate dehydrogenase [NAD(+)], cytoplasmic (GPD1)
2. CDP-DG(14:0/16:1(9Z)) + Glycerol 3-phosphate => PGP(14:0/16:1(9Z)) + Cytidine monophosphate; catalysed by CDP-diacylglycerol--glycerol-3-phosphate 3-phosphatidyltransferase, mitochondrial
3. Tetradecanoyl-CoA  + Glycerol 3-phosphate => Coenzyme A + LysoPA(14:0/0:0); catalysed by Glycerol-3-phosphate acyltransferase (GPAM), glycerol-3-phosphate acyltransferase
4. LysoPA(14:0/0:0) + Palmitoleyl-CoA => Coenzyme A + PA(14:0/16:1(9Z)); catalysed by 1-Acyl-sn-glycerol-3-phosphate acyltransferase epsilon

References
PMID 16678169, PMID 21173190, PMID 22409430, PMID 18238778, PMID 24549054, PMID 7772607, PMID 14702039, PMID 17974005